# beta-Lactam resistance - Salinibacterium sp. UTAS2018
KEGG pathway sala01501
Organism: Salinibacterium sp. UTAS2018 (Prokaryotes > Bacteria > Actinomycetota > Salinibacterium)
Genes are placed on KEGG's reference pathway by orthology. The organism may not use every step.
Only part of this genome's gene assignments is listed here.
Class: Human Diseases > Drug resistance: antimicrobial

The beta-lactam antibiotics are the most widely used group of antibiotics, which exert their effect by interfering with the structural crosslinking of peptidoglycans in bacterial cell walls. Over the past decades, a rapid increase in the number of beta-lactam-resistant clinical isolates is observed. Bacterial resistance to beta-lactam antibiotics can be achieved by any of the following strategies: producing inactivating enzymes called beta-lactamases, altering the beta-lactam targets of penicillin-binding proteins (PBPs), reducing transport of beta-lactams into the periplasmic space via changes in porins, and using the mechanisms for exclusion of beta-lactams by way of efflux pumps. Resistance may result from intrinsic properties of organisms, through gene mutations, and through plasmid- and transposon-specified genes.

Interactions and regulation (reference wiring, genes placed by orthology):
- Key: -> activation, -| inhibition, => induced expression, =| repressed expression, --- binding, -+- dissociation, ..> indirect effect, -/- lost interaction, ... state change.
- ESZ53_09905 [penP] -| beta-Lactam antibiotics
- beta-Lactam antibiotics -| ESZ53_02010 [ftsI]
- beta-Lactam antibiotics -> ESZ53_13540 [oppC] (indirect effect)
- beta-Lactam antibiotics -> ESZ53_10620 [blaR1]
- ESZ53_10620 [blaR1] -| ESZ53_10615 [blaI]
- ESZ53_10615 [blaI] =| ESZ53_09905 [penP]
- ESZ53_13540 [oppC] -> ESZ53_03860 [nagZ] (indirect effect)
- ESZ53_03860 [nagZ] -| ESZ53_10615 [blaI] (indirect effect)

Genes:
- ESZ53_03860: glycoside hydrolase family 3 protein [K01207; EC 3.2.1.52]
- ESZ53_10615: transcriptional regulator [K02171]
- ESZ53_10620: M56 family peptidase [K02172]
- ESZ53_02010: penicillin-binding protein 2 [K03587; EC 3.4.16.4]
- ESZ53_13540: ABC transporter permease [K15582]
- ESZ53_09905: serine hydrolase [K17836; EC 3.5.2.6]

Modules complete in this genome:
- beta-Lactam resistance, Bla system (M00627)
